# Tryptophan metabolism - Paenibacillus sp. CAA11
KEGG pathway pacl00380
Organism: Paenibacillus sp. CAA11 (Prokaryotes > Bacteria > Bacilli > Paenibacillus)
Derived from the reference map by orthology, which does not show that the pathway is active here.
Only part of this genome's gene assignments is listed here.
Class: Metabolism > Amino acid metabolism

Reactions:
* (Indol-3-yl)acetamide => Indole-3-acetate. (Indol-3-yl)acetamide + H2O <=> Indole-3-acetate + Ammonia (R03096, EC 3.5.1.4). Catalysed by amidase: DCC85_02930.
* 2-Oxoadipate => Glutaryl-CoA. 2-Oxoadipate + CoA + NAD+ <=> Glutaryl-CoA + CO2 + NADH + H+ (R01933, EC 1.2.1.-). Catalysed by dihydrolipoyl dehydrogenase: lpdA (DCC85_11850), lpdA (DCC85_13170).
* Acetoacetyl-CoA => Acetyl-CoA. 2 Acetyl-CoA <=> CoA + Acetoacetyl-CoA (R00238, EC 2.3.1.9). Catalysed by acetyl-CoA C-acetyltransferase: DCC85_15270.
